SRR9206372.asm1 (Gibbons-Lab/2021_microbiome_course_data): genome-scale metabolic model of an organism or community that the file does not name
File SRR9206372.asm1.xml.gz in the GitHub repository Gibbons-Lab/2021_microbiome_course_data.
Description: This model was built with CarveMe version 1.5.1

The model has 2009 reactions, 1245 metabolites and 520 genes. Metabolites by compartment: cytosol 823, periplasm 218, extracellular space 204.
The model file names no subsystems; reactions are grouped by the subsystem or pathway that their identifiers have in BiGG, VMH, KEGG or MetaCyc, so a group may be only a fragment of its pathway.

Subsystems (reactions, genes):
- Exchange and demand reactions: 197, 0
- Transport, Inner Membrane: 159, 48
- Transport: 107, 55
- Nucleotide Salvage Pathway: 103, 45
- Glycerophospholipid metabolism: 94, 12
- Alternate Carbon Metabolism: 92, 75
- Cofactor and Prosthetic Group Biosynthesis: 91, 77
- PHAs Metabolism: 72, 3
- Transport, Outer Membrane Porin: 69, 2
- Inorganic Ion Transport and Metabolism: 50, 35
- Nucleotide Metabolism: 46, 18
- Cell Envelope Biosynthesis: 45, 28
- Transport, extracellular: 34, 20
- Amino Acid Metabolism: 30, 20
- Glycolysis / Gluconeogenesis: 29, 36
- Reactions with no subsystem: 28, 21
- Purine and Pyrimidine Biosynthesis: 28, 28
- Arginine and proline metabolism: 26, 21
- Transport, Outer Membrane: 23, 7
- Methionine Metabolism: 23, 12
- Oxidative Phosphorylation: 23, 26
- Histidine metabolism: 21, 15
- Pyruvate metabolism: 20, 24
- Valine, leucine, and isoleucine metabolism: 20, 15
- Tyrosine, Tryptophan, and Phenylalanine Metabolism: 18, 16
- Butanoate metabolism: 17, 12
- Murein Recycling: 17, 9
- Pyrimidine metabolism: 17, 5
- Folate Metabolism: 16, 15
- Transport, solvent extrusion: 16, 7
- Threonine and Lysine Metabolism: 16, 21
- Fatty Acid Metabolism: 16, 6
- Cofactor and Prosthetic Group Metabolism: 16, 19
- Cysteine Metabolism: 15, 15
- Glycine and Serine Metabolism: 14, 15
- Membrane Lipid Metabolism: 13, 9
- Amino acids and related molecules: 13, 12
- Citric Acid Cycle: 12, 12
- Pentose phosphate pathway: 12, 10
- Xenobiotic tolerance: 11, 3
- Nucleotides and nucleic acids: 10, 6
- ATP-driven transport: 10, 4
- Starch and sucrose metabolism: 10, 11
- Alanine and Aspartate Metabolism: 9, 10
- Murein Biosynthesis: 9, 5
- Central Metabolism: 8, 12
- Purine metabolism: 8, 5
- Polyprenyl Metabolism: 8, 4
- Glutamate metabolism: 8, 10
- Metabolite Repair: 8, 1
- Lysine biosynthesis: 7, 6
- Glycine, serine and threonine metabolism: 7, 9
- Fructose and mannose metabolism: 6, 4
- Folate biosynthesis: 6, 3
- NAD Metabolism: 6, 6
- Valine, leucine and isoleucine degradation: 6, 3
- Iron uptake and metabolism: 6, 4
- Lipid Metabolism: 6, 4
- Lipids: 5, 6
- Fatty Acid Degradation: 5, 6
- Nucleotides: 5, 2
- Nitrogen metabolism: 5, 4
- Methylglyoxal Metabolism: 5, 7
- Pyrimidine catabolism: 5, 2
- Fatty acid activation: 5, 5
- Carbohydrates and related molecules: 5, 4
- Anaplerotic Reactions: 5, 5
- Pentose and glucuronate interconversions: 4, 2
- Propanoate metabolism: 4, 2
- Selenoamino acid metabolism: 4, 3
- Transport, ABC system: 4, 5
- Alginate biosynthesis: 4, 2
- Aromatic Compound degradation: 4, 2
- Heavy Metal Tolerance: 4, 2
- Redox Metabolism: 4, 4
- Galactose metabolism: 4, 3
- Fatty acid synthesis: 4, 6
- Terpenoid backbone biosynthesis: 4, 3
- Xylan Metabolism: 4, 2
- Carbohydrate Metabolism: 3, 2
- Amino acid metabolism: Valine, Leucine and Isoleucine biosynthesis: 3, 2
- Riboflavin metabolism: 3, 4
- Energy Production and Conversion: 3, 3
- Purine metabolism (De novo): 3, 4
- Secondary transporters: 3, 3
- Alternate Carbon and Nitrogen source, D Amino acids Metabolism: 3, 1
- Glyoxylate and dicarboxylate metabolism: 3, 4
- One carbon pool by folate: 3, 5
- Stickland Reaction: 3, 2
- Channel-type facilitator: 3, 6
- Cell Wall/Membrane/Envelope Metabolism: 3, 3
- TCA cycle: 3, 5
- Alternate Carbon: 2, 1
- Pantothenate and CoA biosynthesis: 2, 2
- Transport of unknown mechanism: 2, 0
- beta-Alanine metabolism: 2, 3
- Sulfur metabolism: 2, 1
- Phenylalanine, tyrosine and tryptophan biosynthesis: 2, 2
- Nicotinate and nicotinamide metabolism: 2, 1
- ROS Detoxification: 2, 3
- Energy Metabolism: 2, 3
- Glucan Metabolism: 2, 2
- Mannan Metabolism: 2, 1
- Biomass and maintenance functions: 2, 2
- Gluconeogenesis: 2, 1
- Aminosugar metabolism: 2, 3
- Urea cycle and metabolism of amino groups: 1, 0
- PHB byosynthesis: 1, 1
- Aminosugars metabolism: 1, 0
- Alternate Carbon, Butanediol Metabolism: 1, 1
- Amino acid metabolism: Cysteine and Methionine metabolism: 1, 1
- IMP Biosynthesis: 1, 2
- Glycerolipid metabolism: 1, 3
- Ubiquinone Biosynthesis: 1, 1
- Cofactor and Prosthetic Group Biosynthesis, Pantothenate and CoA Biosynthesis: 1, 1
- Urea cycle/amino group metabolism: 1, 1
- Cell Envelope Biosynthesis, Cellulose Metabolism: 1, 1
- Other Amino Acid Metabolism: 1, 2
- Other function: 1, 1
- Membrane bioenergetics: 1, 2
- Cholesterol metabolism: 1, 3
- Putative Transporters: 1, 1
- Glyoxylate Metabolism: 1, 1
- Photorespiration/Glyoxylate Degredation: 1, 1
- Glutathione metabolism: 1, 2
- Teichoic acid biosynthesis: 1, 1
- Sulfite metabolism: 1, 0
- Citrate cycle (TCA cycle): 1, 1
- Fatty acid elongation: 1, 5
- Laminarine Metabolism: 1, 2
- Lysine metabolism: 1, 1
- Cofactor and Prosthetic Group Biosynthesis, Terpenoid backbone biosynthesis: 1, 1
- Inositol phosphate metabolism: 1, 0
- Cofactor biosynthesis: Folate biosynthesis: 1, 2
- Other: 1, 0
- NO3 transport: 1, 0
- Nitrite metabolism: 1, 1
- Ubiquinone and other terpenoid-quinone biosynthesis: 1, 0
- Vitamin B6 metabolism: 1, 0
- Aromatic Compounds Degradation, Phenylacetyl CoA Catabolom: 1, 0
- Vitamins and Cofactor Biosynthesis: 1, 1
- CoA Biosynthesis: 1, 1
- Translation: 1, 1
- PEP-dependent transporter: 1, 1
- Glycogen and sucrose metabolism: 1, 1
- Thiamine metabolism: 1, 0
- Tryptophan metabolism: 1, 2
- Peptidoglycan Metabolism: 1, 1

Biomass reaction Biomass reaction: 0.000223 10-Formyltetrahydrofolate + 0.513689 L-Alanine + 0.000223 S-Adenosyl-L-methionine + 0.295792 L-Arginine + 0.241055 L-Asparagine + 0.241055 L-Aspartate + 54.1248 ATP + 0.005205 Calcium + 0.005205 Chloride + 0.000576 Coenzyme A + 0.0001 Co2+ + 0.133508 CTP + 0.000709 Copper + 0.09158 L-Cysteine + 0.026166 DATP + 0.027017 DCTP + 0.027017 DGTP + 0.026166 DTTP + 0.000223 Flavin adenine dinucleotide oxidized + 0.006715 Fe2+ + 0.007808 Iron (Fe3+) + 0.26316 L-Glutamine + 0.26316 L-Glutamate + 0.612638 Glycine + 0.215096 GTP + 48.6015 H2O + 0.094738 L-Histidine + 0.290529 L-Isoleucine + 0.195193 Potassium + 0.450531 L-Leucine + 0.343161 L-Lysine + 0.153686 L-Methionine + 0.008675 Magnesium + 0.000223 5,10-Methylenetetrahydrofolate + 0.000691 Manganese + 0.0001 Menaquinol 8 + 0.001831 Nicotinamide adenine dinucleotide + 0.000447 Nicotinamide adenine dinucleotide phosphate + 0.185265 L-Phenylalanine + 0.221055 L-Proline + 0.000223 Pyridoxal 5'-phosphate + 0.000223 Riboflavin C17H20N4O6 + 0.215792 L-Serine + 0.004338 Sulfate + 0.000223 5,6,7,8-Tetrahydrofolate + 0.000223 Thiamine diphosphate + 0.253687 L-Threonine + 0.056843 L-Tryptophan + 0.137896 L-Tyrosine + 0.1 Undecaprenyl-diphospho-N-acetylmuramoyl-(N-acetylglucosamine)-L-ala-D-glu-meso-2,6-diaminopimeloyl-D-ala-D-ala + 0.144104 UTP + 0.423162 L-Valine + 0.000341 Zinc => 53.95 ADP + 53.95 H+ + 53.9457 Phosphate + 0.773903 Diphosphate